Gut microbiome atlas model msp_0520c: Purine metabolism
Organism: Bacteroides gallinarum (metagenomic species pangenome msp_0520c)
72 reactions.
The model file names no subsystems; reactions are grouped by the subsystem or pathway that their identifiers have in BiGG, VMH, KEGG or MetaCyc, so a group may be only a fragment of its pathway.

1. ATP phosphohydrolase (protein-secreting) (rxn00062), EC 3.6.1.3, 3.6.1.5, 3.6.1.8, 3.6.1.15, 3.6.3.1, 3.6.3.2, 3.6.3.3, 3.6.3.4, 3.6.3.5, 3.6.3.6, 3.6.3.7, 3.6.3.8, 3.6.3.9, 3.6.3.10, 3.6.3.11, 3.6.3.12, 3.6.3.14, 3.6.3.15, 3.6.3.16, 3.6.3.17, 3.6.3.18, 3.6.3.19, 3.6.3.20, 3.6.3.21, 3.6.3.22, 3.6.3.23, 3.6.3.24, 3.6.3.25, 3.6.3.26, 3.6.3.27, 3.6.3.28, 3.6.3.29, 3.6.3.30, 3.6.3.31, 3.6.3.32, 3.6.3.33, 3.6.3.34, 3.6.3.35, 3.6.3.36, 3.6.3.37, 3.6.3.38, 3.6.3.39, 3.6.3.40, 3.6.3.41, 3.6.3.42, 3.6.3.43, 3.6.3.44, 3.6.3.46, 3.6.3.47, 3.6.3.48, 3.6.3.49, 3.6.3.50, 3.6.3.51, 3.6.3.52, 3.6.3.53, 3.6.4.1, 3.6.4.2, 3.6.4.3, 3.6.4.4, 3.6.4.5, 3.6.4.6, 3.6.4.7, 3.6.4.8, 3.6.4.9, 3.6.4.10, 3.6.4.11, 3.6.1.-
   H2O + ATP => ADP + Phosphate + H+  (cytosol)

2. ATP pyrophosphohydrolase (rxn00063), EC 3.6.1.8
   H2O + ATP => PPi + AMP  (cytosol)

3. ATP pyrophosphate-lyase (cyclizing) (rxn00065), EC 4.6.1.1
   ATP => PPi + cAMP  (cytosol)

4. Adenosine 3',5'-phosphate 5'-nucleotidohydrolase (rxn00140), EC 3.1.4.17
   H2O + cAMP => AMP  (cytosol)

5. ATP:AMP phosphotransferase (rxn00097), EC 2.7.4.3
   ATP + AMP <=> 2 ADP  (cytosol)

6. AMP phosphoribohydrolase (rxn00131), EC 3.2.2.4
   H2O + AMP <=> ribose-5-phosphate + Adenine  (cytosol)

7. AMP:pyrophosphate phosphoribosyltransferase (rxn00139), EC 2.4.2.7, 2.4.2.8
   PRPP + Adenine => PPi + AMP  (cytosol)

8. Adenosine:orthophosphate ribosyltransferase (rxn01138), EC 2.4.2.1
   Phosphate + H+ + Adenosine <=> Adenine + Ribose 1-phosphate  (cytosol)

9. Deoxyadenosine:orthophosphate ribosyltransferase (rxn01859), EC 2.4.2.1, 2.4.2.4
   Phosphate + H+ + Deoxyadenosine <=> Adenine + deoxyribose-1-phosphate  (cytosol)

10. Deoxyguanosine:orthophosphate ribosyltransferase (rxn01446), EC 2.4.2.1, 2.4.2.4
   Phosphate + H+ + Deoxyguanosine <=> Guanine + deoxyribose-1-phosphate  (cytosol)

11. GMP:pyrophosphate phosphoribosyltransferase (rxn00915), EC 2.4.2.7, 2.4.2.8, 2.4.2.22
   PRPP + Guanine => PPi + GMP  (cytosol)

12. ATP:(d)GMP phosphotransferase (rxn00239), EC 2.7.4.8
   ATP + GMP <=> ADP + GDP  (cytosol)

13. Guanosine 5'-monophosphate phosphohydrolase (rxn00913), EC 3.1.3.5, 3.1.3.5
   H2O + GMP => Phosphate + H+ + Guanosine  (cytosol)

14. guanosine:orthophosphate ribosyltransferase (rxn01548), EC 2.4.2.1, 2.4.2.15
   Phosphate + H+ + Guanosine <=> Guanine + Ribose 1-phosphate  (cytosol)

15. inosine:orthophosphate ribosyltransferase (rxn01358), EC 2.4.2.1, 2.4.2.15
   Phosphate + H+ + Inosine <=> HYXN + Ribose 1-phosphate  (cytosol)

16. IMP:pyrophosphate phosphoribosyltransferase (rxn00836), EC 2.4.2.8
   PRPP + HYXN => PPi + IMP  (cytosol)

17. Inosine 5'-monophosphate phosphohydrolase (rxn00831), EC 3.1.3.5, 3.1.3.5
   H2O + IMP => Phosphate + H+ + Inosine  (cytosol)

18. IMP 1,2-hydrolase (decyclizing) (rxn00832), EC 3.5.4.10
   H2O + IMP <=> FAICAR  (cytosol)

19. IMP:NAD+ oxidoreductase (rxn00834), EC 1.1.1.205
   H2O + NAD + IMP <=> NADH + H+ + XMP  (cytosol)

20. Xanthosine-5'-phosphate:ammonia ligase (AMP-forming) (rxn00916), EC 6.3.4.1, 6.3.5.2
   ATP + NH3 + XMP <=> PPi + AMP + H+ + GMP  (cytosol)

21. Xanthosine-5'-phosphate:L-glutamine amido-ligase (AMP-forming) (rxn00917), EC 6.3.5.2
   H2O + ATP + L-Glutamine + XMP => PPi + AMP + L-Glutamate + H+ + GMP  (cytosol)

22. Xanthosine 5'-phosphate phosphohydrolase (rxn01961), EC 3.1.3.5, 3.1.3.5
   H2O + XMP => Phosphate + H+ + Xanthosine  (cytosol)

23. Xanthosine:orthophosphate ribosyltransferase (rxn01649), EC 2.4.2.1
   Phosphate + H+ + Xanthosine <=> XAN + Ribose 1-phosphate  (cytosol)

24. Xanthine:NAD+ oxidoreductase (rxn01297), EC 1.17.1.4, 1.1.1.204
   H2O + NAD + HYXN <=> NADH + H+ + XAN  (cytosol)

25. xanthine:NAD+ oxidoreductase (rxn01522), EC 1.17.1.4, 1.1.1.204
   H2O + NAD + XAN => NADH + H+ + Urate  (cytosol)

26. XMP:pyrophosphate phosphoribosyltransferase (rxn01544), EC 2.4.2.22, 2.4.2.8
   PRPP + XAN => PPi + XMP  (cytosol)

27. IMP:L-aspartate ligase (GDP-forming) (rxn00838), EC 6.3.4.4
   GTP + L-Aspartate + IMP <=> Phosphate + GDP + 2 H+ + Adenylosuccinate  (cytosol)

28. N6-(1,2-Dicarboxyethyl)AMP AMP-lyase (rxn00800), EC 4.3.2.2
   Adenylosuccinate <=> AMP + Fumarate  (cytosol)

29. 1-(5'-Phosphoribosyl)-5-amino-4-(N-succinocarboxamide)-imidazole (rxn03136), EC 4.3.2.2
   SAICAR <=> Fumarate + AICAR  (cytosol)

30. 10-Formyltetrahydrofolate:5'-phosphoribosyl-5-amino-4- (rxn03137), EC 2.1.2.3
   10-Formyltetrahydrofolate + AICAR => Tetrahydrofolate + FAICAR  (cytosol)

31. Deoxyinosine:orthophosphate ribosyltransferase (rxn01985), EC 2.4.2.1, 2.4.2.4
   Phosphate + H+ + Deoxyinosine <=> HYXN + deoxyribose-1-phosphate  (cytosol)

32. Adenosine 5'-monophosphate phosphohydrolase (rxn00132), EC 3.1.3.5, 3.1.3.5
   H2O + AMP => Phosphate + H+ + Adenosine  (cytosol)

33. ATP:adenosine 5'-phosphotransferase (rxn00134), EC 2.7.1.20, 2.7.1.74
   ATP + Adenosine => ADP + AMP  (cytosol)

34. ATP:nucleoside-diphosphate phosphatransferase (rxn00237), EC 2.7.4.6
   ATP + GDP <=> ADP + GTP  (cytosol)

35. ATP:nucleoside-diphosphate phosphatransferase (rxn00238), EC 2.7.4.6
   ATP + NDP <=> ADP + NTP  (cytosol)

36. Guanosine 5'-triphosphate pyrophosphohydrolase (rxn00301), EC 3.6.1.8, 3.6.1.19
   H2O + GTP => PPi + GMP  (cytosol)

37. ATP:GTP 3'-pyrophosphotransferase (rxn00303), EC 2.7.6.5
   ATP + GTP => AMP + Guanosine 5'-triphosphate,3'-diphosphate  (cytosol)

38. Guanosine 3'-diphosphate 5'-triphosphate 5'-phosphohydrolase (rxn02449), EC 3.6.1.11, 3.6.1.40
   H2O + Guanosine 5'-triphosphate,3'-diphosphate => Phosphate + H+ + Guanosine 3',5'-bis(diphosphate)  (cytosol)

39. GTP:pyruvate O2-phosphotransferase (rxn00304), EC 2.7.1.40
   GDP + Phosphoenolpyruvate => Pyruvate + GTP  (cytosol)

40. GTP pyrophosphate-lyase (cyclizing) (rxn00307), EC 4.6.1.1, 4.6.1.2
   GTP => PPi + cGMP  (cytosol)

41. ATP:nucleoside-diphosphate phosphatransferase (rxn00515), EC 2.7.4.6
   ATP + IDP <=> ADP + ITP  (cytosol)

42. Inosine 5'-triphosphate pyrophosphohydrolase (rxn00514), EC 3.6.1.8, 3.6.1.19
   H2O + ITP => PPi + IMP  (cytosol)

43. (-)-Ureidoglycolate urea-lyase (rxn00562), EC 4.3.2.3
   Ureidoglycolate => Glyoxalate + Urea  (cytosol)

44. Urea amidohydrolase (rxn00101), EC 3.5.1.5
   H2O + 2 H+ + Urea => CO2 + 2 NH3  (cytosol)

45. ADPribose ribophosphohydrolase (rxn00775), EC 3.6.1.13
   H2O + ADPribose => AMP + ribose-5-phosphate  (cytosol)

46. 5-Phosphoribosylamine:pyrophosphate phosphoribosyltransferase (rxn00790), EC 2.4.2.14
   H2O + L-Glutamine + PRPP => PPi + L-Glutamate + 5-Phosphoribosylamine  (cytosol)

47. 5-Phospho-D-ribosylamine:glycine ligase (ADP-forming) (rxn02895), EC 6.3.4.13
   ATP + Glycine + 5-Phosphoribosylamine => ADP + Phosphate + H+ + GAR  (cytosol)

48. 10-Formyltetrahydrofolate:5'-phosphoribosylglycinamide (rxn03004), EC 2.1.2.2
   10-Formyltetrahydrofolate + GAR => H+ + Tetrahydrofolate + N-Formyl-GAR  (cytosol)

49. 5'-Phosphoribosylformylglycinamide:L-glutamine amido-ligase (rxn03084), EC 6.3.5.3
   H2O + ATP + L-Glutamine + N-Formyl-GAR => ADP + Phosphate + L-Glutamate + H+ + 5'-Phosphoribosylformylglycinamidine  (cytosol)

50. 2-(Formamido)-N1-(5-phosphoribosyl)acetamidine cyclo-ligase (rxn02937), EC 6.3.3.1
   ATP + 5'-Phosphoribosylformylglycinamidine <=> ADP + Phosphate + H+ + AIR  (cytosol)

51. allantoate amidinohydrolase (decarboxylating) (rxn01747), EC 3.5.3.9
   H2O + 2 H+ + Allantoate => CO2 + NH3 + Ureidoglycine  (cytosol)

52. XTP pyrophosphohydrolase (rxn01962), EC 3.6.1.19
   H2O + XTP => PPi + XMP  (cytosol)

53. ATP:nucleoside-diphosphate phosphatransferase (rxn02517), EC 2.7.4.6
   ATP + dIDP <=> ADP + dITP  (cytosol)

54. 2'-Deoxyinosine-5'-triphosphate pyrophosphohydrolase (rxn02518), EC 3.6.1.19
   H2O + dITP => PPi + dIMP  (cytosol)

55. 2',3'-Cyclic AMP 3'-nucleotidohydrolase (rxn02521), EC 3.1.4.16
   H2O + 2',3'-Cyclic AMP => 3'-AMP  (cytosol)

56. 3'-Adenosine monophosphate phosphohydrolase (rxn01139), EC 3.1.3.6
   H2O + 3'-AMP => Phosphate + H+ + Adenosine  (cytosol)

57. 1-(5'-Phosphoribosyl)-5-amino-4-imidazolecarboxamide:pyrophosphate (rxn03039), EC 2.4.2.7
   PRPP + 5-Amino-4-imidazolecarboxyamide => PPi + AICAR  (cytosol)

58. 1-(5-Phosphoribosyl)-5-amino-4-carboxyimidazole:L-aspartate ligase (rxn03147), EC 6.3.2.6
   ATP + L-Aspartate + 5'-Phosphoribosyl-4-carboxy-5-aminoimidazole => ADP + Phosphate + 2 H+ + SAICAR  (cytosol)

59. 2',3'-Cyclic GMP 3'-nucleotidohydrolase (rxn03483), EC 3.1.4.16
   H2O + 2',3'-Cyclic GMP => Gp  (cytosol)

60. Guanosine 3'-phosphate phosphohydrolase (rxn01549), EC 3.1.3.6
   H2O + Gp => Phosphate + H+ + Guanosine  (cytosol)

61. 5-carboxyamino-1-(5-phospho-D-ribosyl)imidazole carboxymutase (rxn05115), EC 5.4.99.18
   5'-Phosphoribosyl-4-carboxy-5-aminoimidazole => H+ + 5-phosphoribosyl-5-carboxyaminoimidazole  (cytosol)

62. Ribonucleotide reductase: GDP (rxn05233), EC 1.17.4.1
   GDP + trdrd => H2O + dGDP + trdox  (cytosol)

63. ATP:nucleoside-diphosphate phosphatransferase (rxn01353), EC 2.7.4.6
   ATP + dGDP <=> ADP + dGTP  (cytosol)

64. 2'-Deoxyguanosine 5'-triphosphate pyrophosphohydrolase (rxn01351), EC 3.6.1.19
   H2O + dGTP => PPi + dGMP  (cytosol)

65. 2'-Deoxyguanosine 5'-monophosphate phosphohydrolase (rxn01445), EC 3.1.3.5, 3.1.3.5
   H2O + dGMP => Phosphate + H+ + Deoxyguanosine  (cytosol)

66. dGTP triphosphohydrolase (rxn01352), EC 3.1.5.1
   H+ + Deoxyguanosine + Triphosphate => H2O + dGTP  (cytosol)

67. ATP:(d)GMP phosphotransferase (rxn01509), EC 2.7.4.12, 2.7.4.8
   ATP + dGMP <=> ADP + dGDP  (cytosol)

68. dATP:pyruvate O2-phosphotransferase (rxn01354), EC 2.7.1.40
   Phosphoenolpyruvate + dGDP => Pyruvate + dGTP  (cytosol)

69. Ribonucleotide reductase: GTP (rxn05234), EC 1.17.4.2
   GTP + trdrd => H2O + dGTP + trdox  (cytosol)

70. 3'-Phosphoadenylylsulfate nucleotidohydrolase (rxn00359), EC 3.6.1.9, 3.6.2.2
   H2O + 3-phosphoadenylylsulfate => Adenosine 3-5-bisphosphate + Sulfate + H+  (cytosol)

71. ATP:sulfate adenylyltransferase (rxn00379), EC 2.7.7.4
   ATP + Sulfate + H+ => PPi + APS  (cytosol)

72. ATP:adenylylsulfate 3'-phosphotransferase (rxn00361), EC 2.7.1.25
   ATP + APS => ADP + 3-phosphoadenylylsulfate  (cytosol)